One subsystem of filtered-Reactions.tbl (DriesClose/Validation-PaRMMoSaHN), a genome-scale metabolic model of an organism or community that the file does not name: 19 reactions and 3 genes.

- CoA + 3-Oxoadipyl-CoA → Acetyl-CoA + Succinyl-CoA in the cytosol. Succinyl-CoA:acetyl-CoA C-acyltransferase (EC 2.3.1.9, 2.3.1.16), encoded by NOEMGP_10645 or NOEMGP_14215 or NOEMGP_15040.
- Acetyl-CoA + Propionyl-CoA ⇌ CoA + 2-Methylacetoacetyl-CoA in the cytosol. acetyl-CoA:propanoyl-CoA 2-C-acetyltransferase (EC 2.3.1.9, 2.3.1.16), encoded by NOEMGP_10645 or NOEMGP_14215 or NOEMGP_15040.
- Acetyl-CoA + Butyryl-CoA ⇌ CoA + 3-Oxohexanoyl-CoA in the cytosol. butanoyl-CoA:acetyl-CoA C-butanoyltransferase (EC 2.3.1.9, 2.3.1.16), encoded by NOEMGP_10645 or NOEMGP_14215 or NOEMGP_15040.
- Acetyl-CoA + Octanoyl-CoA ⇌ CoA + 3-Oxodecanoyl-CoA in the cytosol. Octanoyl-CoA:acetyl-CoA C-acyltransferase (EC 2.3.1.9, 2.3.1.16), encoded by NOEMGP_10645 or NOEMGP_14215 or NOEMGP_15040.
- Acetyl-CoA + Myristoyl-CoA ⇌ CoA + 3-Oxopalmitoyl-CoA in the cytosol. myristoyl-CoA:acetylCoA C-myristoyltransferase (EC 2.3.1.9, 2.3.1.16), encoded by NOEMGP_10645 or NOEMGP_14215 or NOEMGP_15040.
- Acetyl-CoA + Decanoyl-CoA ⇌ CoA + 3-Oxododecanoyl-CoA in the cytosol. Decanoyl-CoA:acetyl-CoA C-acyltransferase (EC 2.3.1.9, 2.3.1.16), encoded by NOEMGP_10645 or NOEMGP_14215 or NOEMGP_15040.
- Acetyl-CoA + Hexanoyl-CoA ⇌ CoA + 3-Oxooctanoyl-CoA in the cytosol. Hexanoyl-CoA:acetyl-CoA C-acyltransferase (EC 2.3.1.9, 2.3.1.16), encoded by NOEMGP_10645 or NOEMGP_14215 or NOEMGP_15040.
- CoA + Benzoyl acetyl-CoA ⇌ H+ + Acetyl-CoA + Benzoyl-CoA in the cytosol. rxn03796 (EC 2.3.1.9, 2.3.1.16), encoded by NOEMGP_10645 or NOEMGP_14215 or NOEMGP_15040.
- Acetyl-CoA + Acyl-CoA ⇌ CoA + 3-Oxoacyl-CoA in the cytosol. Acyl-CoA:acetyl-CoA C-acyltransferase (EC 2.3.1.9, 2.3.1.16), encoded by NOEMGP_10645 or NOEMGP_14215 or NOEMGP_15040.
- Acetyl-CoA + Lauroyl-CoA ⇌ CoA + 3-Oxotetradecanoyl-CoA in the cytosol. Lauroyl-CoA:acetyl-CoA C-acyltransferase (EC 2.3.1.9, 2.3.1.16), encoded by NOEMGP_10645 or NOEMGP_14215 or NOEMGP_15040.
- Acetyl-CoA + OPC6-CoA ⇌ CoA + 3-Oxo-OPC8-CoA in the cytosol. rxn07681 (EC 2.3.1.9, 2.3.1.16), encoded by NOEMGP_10645 or NOEMGP_14215 or NOEMGP_15040.
- Acetyl-CoA + OPC4-CoA ⇌ CoA + 3-Oxo-OPC6-CoA in the cytosol. rxn07685 (EC 2.3.1.9, 2.3.1.16), encoded by NOEMGP_10645 or NOEMGP_14215 or NOEMGP_15040.
- Acetyl-CoA + (+)-7-Isojasmonic acid CoA ⇌ CoA + 3-Oxo-OPC4-CoA in the cytosol. rxn07689 (EC 2.3.1.9, 2.3.1.16), encoded by NOEMGP_10645 or NOEMGP_14215 or NOEMGP_15040.
- Acetyl-CoA + (4Z,7Z,10Z,13Z,16Z,19Z)-Docosahexaenoyl-CoA ⇌ CoA + (6Z,9Z,12Z,15Z,18Z,21Z)-3-Oxotetracosahexa-6,9,12,15,18,21-enoyl-CoA in the cytosol. rxn07727 (EC 2.3.1.9, 2.3.1.16), encoded by NOEMGP_10645 or NOEMGP_14215 or NOEMGP_15040.
- Acetyl-CoA + (4Z,7Z,10Z,13Z,16Z)-Docosapentaenoyl-CoA ⇌ CoA + (6Z,9Z,12Z,15Z,18Z)-3-Oxotetracosapenta-6,9,12,15,18-enoyl-CoA in the cytosol. rxn07743 (EC 2.3.1.9, 2.3.1.16), encoded by NOEMGP_10645 or NOEMGP_14215 or NOEMGP_15040.
- CoA + 7-Methyl-3-oxo-6-octenoyl-CoA ⇌ Acetyl-CoA + 5-Methylhex-4-enoyl-CoA in the cytosol. 7-methyl-3-oxo-6-octenoyl-CoA:acetyl-CoA C-acyltransferase (EC 2.3.1.9, 2.3.1.16), encoded by NOEMGP_10645 or NOEMGP_14215 or NOEMGP_15040.
- CoA + 5-Methyl-3-oxo-4-hexenoyl-CoA ⇌ H+ + Acetyl-CoA + Dimethylacryloyl-CoA in the cytosol. 3-methylcrotonyl-CoA:acetyl-CoA C-acyltransferase (EC 2.3.1.9, 2.3.1.16), encoded by NOEMGP_10645 or NOEMGP_14215 or NOEMGP_15040.
- CoA + 3alpha,7alpha-Dihydroxy-5beta-24-oxocholestanoyl-CoA → Propionyl-CoA + Chenodeoxyglycocholoyl-CoA in the cytosol. acetyl-CoA C-acyltransferase, putative / 3-ketoacyl-CoA thiolase, putative (EC 2.3.1.9, 2.3.1.16), encoded by NOEMGP_10645 or NOEMGP_14215 or NOEMGP_15040.
- CoA + 3-Oxostearoyl-CoA → H+ + Acetyl-CoA + Palmitoyl-CoA in the cytosol. 3-ketoacyl-CoA thiolase (EC 2.3.1.9, 2.3.1.16), encoded by NOEMGP_10645 or NOEMGP_14215 or NOEMGP_15040.

Subsystem: cholesterol degradation to androstenedione I (cholesterol oxidase)